Methionine Metabolism in an organism or community that the file does not name
Subsystem of SRR9220620.asm1 (Gibbons-Lab/2021_microbiome_course_data), a genome-scale metabolic model of an organism or community that the file does not name. It holds 30 reactions and 29 genes.
The model file names no subsystems; reactions are grouped by the subsystem or pathway that their identifiers have in BiGG, VMH, KEGG or MetaCyc, so a group may be only a fragment of its pathway.

1. Acireductone dioxygenase (ARD_1), EC 1.13.11.54
   1,2-Dihydroxy-5-(methylthio)pent-1-en-3-one + O2 => 4-Methylthio-2-oxobutanoate + Formate + H+  (cytosol)
   Rhea 24504, 24505; KEGG R07364; MetaNetX MNXR95227

2. Methionine transaminase (ARAT), EC 2.6.1.5, 2.6.1.57
   4-Methylthio-2-oxobutanoate + L-Glutamate <=> 2-Oxoglutarate + H+ + L-Methionine  (cytosol)
   Genes: k141_116_20 or k141_92_47
   Rhea 25796, 25797; KEGG R07396; MetaNetX MNXR95923

3. Methionine adenosyltransferase (METAT), EC 2.5.1.6
   ATP + H2O + L-Methionine => S-Adenosyl-L-methionine + Phosphate + Diphosphate  (cytosol)
   Genes: k141_14_26 or (k141_102_31 and k141_14_26)
   Rhea 21080, 21081; KEGG R00177; MetaNetX MNXR101407

4. Cytosine 5 methyltransferase (CYTOM), EC 2.1.1.37
   S-Adenosyl-L-methionine + Cytosine <=> 5-Methylcytosine + S-Adenosyl-L-homocysteine + H+  (cytosol)
   Genes: k141_27_2 or k141_73_23
   MetaNetX MNXR97062

5. S-adenosylhomocysteine nucleosidase (AHCYSNS), EC 3.2.2.9
   S-Adenosyl-L-homocysteine + H2O => Adenine + S-Ribosyl-L-homocysteine  (cytosol)
   Genes: k141_114_139 or k141_114_140
   Rhea 17805, 17806; KEGG R00194; MetaNetX MNXR95625

6. S-ribosylhomocysteine cleavage enzyme (RHCCE), EC 4.4.1.21
   S-Ribosyl-L-homocysteine => 4,5-dihydroxy-2,3-pentanedione + L-Homocysteine  (cytosol)
   Genes: k141_129_28
   Rhea 17753, 17754; KEGG R01291; MetaNetX MNXR104026

7. Autoinducer-2 kinase (AI2K)
   ATP + 4,5-dihydroxy-2,3-pentanedione => ADP + (4S)-4-hydroxy-5-phosphonooxypentane-2,3-dione + H+  (cytosol)
   Genes: k141_165_7

8. Phospho-AI-2 isomerase (PAI2I)
   (4S)-4-hydroxy-5-phosphonooxypentane-2,3-dione => 3-hydroxy-5-phosphonooxypentane-2,4-dione  (cytosol)
   Genes: k141_165_14

9. 3-hydroxy-2,4-pentadione 5-phosphate thiolase (PAI2T)
   CoA + 3-hydroxy-5-phosphonooxypentane-2,4-dione => Acetyl-CoA + Dihydroxyacetone phosphate  (cytosol)
   Genes: k141_165_13

10. Homoserine O trans acetylase (HSERTA), EC 2.3.1.31
   Acetyl-CoA + L-Homoserine => O Acetyl L homoserine + CoA  (cytosol)
   Genes: k141_63_19 or k141_92_3
   Rhea 13701, 13702; KEGG R01776; MetaNetX MNXR100736

11. O acetylhomoserine  thiol  lyase (AHSERL), EC 2.5.1.49
   O Acetyl L homoserine + Methanethiol => Acetate + H+ + L-Methionine  (cytosol)
   Genes: k141_108_281
   Rhea 10048, 10049; KEGG R00651; MetaNetX MNXR95634

12. Metb1 (rev) (METB1), EC 2.5.1.48
   O Acetyl L homoserine + L-Cysteine <=> Acetate + L-Cystathionine + H+  (cytosol)
   Genes: k141_157_60
   Rhea 30931, 30932; KEGG R03217; MetaNetX MNXR95637

13. Cystathionine g lyase (CYSTGL), EC 4.4.1.1
   L-Cystathionine + H2O => 2-Oxobutanoate + L-Cysteine + Ammonium  (cytosol)
   Genes: k141_157_60 or k141_63_19
   Rhea 14005, 14006; KEGG R01001; MetaNetX MNXR97012

14. O-succinylhomoserine lyase (L-cysteine) (SHSL1), EC 2.5.1.48
   L-Cysteine + O-Succinyl-L-homoserine => L-Cystathionine + H+ + Succinate  (cytosol)
   Genes: k141_157_60
   Rhea 20397, 20398; KEGG R03260; MetaNetX MNXR104380

15. Cystathionine b-lyase (CYSTL), EC 4.4.1.8
   L-Cystathionine + H2O => L-Homocysteine + Ammonium + Pyruvate  (cytosol)
   Genes: k141_108_256 or k141_157_60 or k141_57_44 or k141_63_19
   Rhea 13965, 13966; KEGG R01286; MetaNetX MNXR96469

16. Adenosylhomocysteinase (AHCi), EC 3.3.1.1
   S-Adenosyl-L-homocysteine + H2O <=> Adenosine + L-Homocysteine  (cytosol)
   Genes: k141_114_139
   Rhea 21708, 21709; KEGG R00192; MetaNetX MNXR95492

17. Cystathionine beta synthase (CYSTS), EC 4.2.1.22
   L-Homocysteine + L-Serine => L-Cystathionine + H2O  (cytosol)
   Genes: k141_108_281
   Rhea 10112, 10113; KEGG R01290; MetaNetX MNXR97019

18. Homocysteine S-methyltransferase (HCYSMT), EC 2.1.1.10
   S-Adenosyl-L-methionine + L-Homocysteine => S-Adenosyl-L-homocysteine + H+ + L-Methionine  (cytosol)
   Genes: k141_114_64 or k141_92_9
   Rhea 21820, 21821; KEGG R00650; MetaNetX MNXR100577

19. Methionine g lyase (METGL), EC 4.4.1.11
   H2O + L-Methionine => 2-Oxobutanoate + Methanethiol + Ammonium  (cytosol)
   Genes: k141_157_60
   Rhea 23800, 23801; KEGG R00654; MetaNetX MNXR101474

20. MS_1
   L-Homocysteine + 5 Methyltetrahydropteroyltri L glutamate C25H36N8O12 <=> Tetrahydropteroyltri L glutamate C24H34N8O12 + L-Methionine  (cytosol)
   Genes: k141_97_85

21. Homocysteine Methyltransferase (HCYSMT2), EC 2.1.1.10
   L-Homocysteine + S-Methyl-L-methionine => H+ + 2 L-Methionine  (cytosol)
   Rhea 26337, 26338; KEGG R11063; MetaNetX MNXR100578

22. Methionine synthase (METS), EC 2.1.1.13
   5-Methyltetrahydrofolate + L-Homocysteine => H+ + L-Methionine + 5,6,7,8-Tetrahydrofolate  (cytosol)
   Genes: k141_103_65 or k141_92_9 or (k141_103_65 and k141_92_9)
   Rhea 11172, 11173; KEGG R00946; MetaNetX MNXR101481

23. 5 methyltetrahydropteroyltriglutamate homocysteine S methyltransferase (MHPGLUT), EC 2.1.1.14
   L-Homocysteine + 5 Methyltetrahydropteroyltri L glutamate C25H36N8O12 => Tetrahydropteroyltri L glutamate C24H34N8O12 + L-Methionine  (cytosol)
   Genes: k141_103_65
   Rhea 21196, 21197; KEGG R04405; MetaNetX MNXR101555

24. O succinylhomoserine lyase  H2S (SHSL2), EC 2.5.1.-, 2.5.1.48
   Hydrogen sulfide + O-Succinyl-L-homoserine <=> L-Homocysteine + Succinate + H+  (cytosol)
   Genes: k141_157_60 or k141_63_19
   Rhea 27826, 27827; KEGG R01288; MetaNetX MNXR104382

25. O-succinylhomoserine lyase (H2S) (SHSL2r), EC 2.5.1.-, 2.5.1.48
   Hydrogen sulfide + O-Succinyl-L-homoserine <=> H+ + L-Homocysteine + Succinate  (cytosol)
   Genes: k141_157_60 or k141_63_19
   Rhea 27826, 27827; KEGG R01288; MetaNetX MNXR104382

26. O acetylhomoserine  thiol  lyase (AHSERL2), EC 2.5.1.49
   O Acetyl L homoserine + Hydrogen sulfide => Acetate + H+ + L-Homocysteine  (cytosol)
   Genes: k141_157_60 or k141_63_19
   Rhea 27822, 27823; KEGG R01287; MetaNetX MNXR95631

27. Homoserine O-succinyltransferase (HSST), EC 2.3.1.46
   L-Homoserine + Succinyl-CoA => CoA + O-Succinyl-L-homoserine  (cytosol)
   Genes: k141_92_3
   Rhea 22008, 22009; KEGG R01777; MetaNetX MNXR100741

28. O succinylhomoserine lyase  elimination   reversible (SHSL4r), EC 2.5.1.48, 4.2.99.9
   H2O + O-Succinyl-L-homoserine => 2-Oxobutanoate + H+ + Ammonium + Succinate  (cytosol)
   Genes: k141_157_60
   KEGG R00999; MetaNetX MNXR104384

29. L-methionine-S-oxide reductase (METSOXR1), EC 1.8.4.13, 1.8.4.14
   L-Methionine Sulfoxide + Reduced thioredoxin => H2O + L-Methionine + Oxidized thioredoxin  (cytosol)
   Genes: k141_123_91 or (k141_103_16 and k141_123_91) or (k141_103_16 and k141_130_78) or (k141_103_16 and k141_17_46) or (k141_112_120 and k141_123_91) or (k141_112_120 and k141_130_78) or (k141_123_91 and k141_97_116) or (k141_130_78 and k141_97_116) or (k141_17_46 and k141_97_116)
   KEGG R02025; MetaNetX MNXR101484

30. L-methionine-R-sulfoxide reductase (METSOXR2), EC 1.8.4.14
   L-methionine-R-sulfoxide + Reduced thioredoxin => H2O + L-Methionine + Oxidized thioredoxin  (cytosol)
   Genes: k141_103_16 or k141_123_91 or k141_146_17 or k141_97_116 or (k141_103_16 and k141_123_91) or (k141_103_16 and k141_130_78) or (k141_103_16 and k141_146_17) or (k141_112_120 and k141_123_91) or (k141_112_120 and k141_130_78) or (k141_123_91 and k141_97_116) or (k141_130_78 and k141_97_116) or (k141_146_17 and k141_97_116)
   KEGG R07608; MetaNetX MNXR138594